Path2Models BMID000000142101: Aflatoxin biosynthesis
Organism: Chlamydia psittaci 01DC11
1 reaction and 4 genes.
The model assigns no subsystems; reactions are grouped by the KEGG pathway of their KEGG reaction, so a group may be only a fragment of its pathway. Arrows are two-way because the pipeline did not curate directions.

- H(+) + malonyl-CoA(5-) + ADP + phosphate <-> acetyl-CoA(4-) + ATP + bicarbonate in the intracellular. Acetyl-CoA:carbon-dioxide ligase (ADP-forming) (EC 6.4.1.2), encoded by CPS0A_0381 or CPS0A_0418 or CPS0A_0605 or CPS0A_0606.